Pathway: Folate biosynthesis - Chlamydia trachomatis D-LC
KEGG pathway ctf00790
Organism: Chlamydia trachomatis D-LC (Prokaryotes > Bacteria > Chlamydiota > Chlamydia)
Genes are placed on KEGG's reference pathway by orthology. The organism may not use every step.
Class: Metabolism > Metabolism of cofactors and vitamins

## Tetrahydrofolate biosynthesis, mediated by ribA and trpF, GTP => THF (module M00840, complete in this genome)
1) GTP => 2,5-Diamino-6-(5-phospho-D-ribosylamino)pyrimidin-4(3H)-one. GTP + 4 H2O <=> Formate + 2,5-Diamino-6-(5-phospho-D-ribosylamino)pyrimidin-4(3H)-one + 2 Orthophosphate (R00425, EC 3.5.4.25). Catalysed by 3,4-dihydroxy 2-butanone 4-phosphate synthase / GTP cyclohydrolase II: ribA (CTDLC_0731).
2) 2,5-Diamino-6-(5-phospho-D-ribosylamino)pyrimidin-4(3H)-one => Dihydroneopterin phosphate. 2,5-Diamino-6-(5-phospho-D-ribosylamino)pyrimidin-4(3H)-one <=> Dihydroneopterin phosphate + H2O (R11072, EC 4.2.1.160). Catalysed by 2,5-diamino-6-(5-phospho-D-ribosylamino)pyrimidin-4(3H)-one isomerase/dehydratase: trpC (CTDLC_0327).
3) Dihydroneopterin phosphate => 7,8-Dihydroneopterin. Reaction R04621. No gene is listed for this step.
4) 7,8-Dihydroneopterin => 6-(Hydroxymethyl)-7,8-dihydropterin. 7,8-Dihydroneopterin <=> Glycolaldehyde + 6-(Hydroxymethyl)-7,8-dihydropterin (R03504, EC 4.1.2.25). Catalysed by 7,8-dihydroneopterin aldolase/epimerase/oxygenase: folX (CTDLC_0614).
5) 6-(Hydroxymethyl)-7,8-dihydropterin => 6-Hydroxymethyl-7,8-dihydropterin diphosphate. ATP + 6-(Hydroxymethyl)-7,8-dihydropterin <=> AMP + 6-Hydroxymethyl-7,8-dihydropterin diphosphate (R03503, EC 2.7.6.3). Catalysed by 2-amino-4-hydroxy-6-hydroxymethyldihydropteridine diphosphokinase / dihydropteroate synthase: folP (CTDLC_0613).
6) From the product of step 4: 6-(Hydroxymethyl)-7,8-dihydropterin => Dihydropteroate. 6-(Hydroxymethyl)-7,8-dihydropterin + 4-Aminobenzoate <=> Dihydropteroate + H2O (R03066, EC 2.5.1.15). Catalysed by 2-amino-4-hydroxy-6-hydroxymethyldihydropteridine diphosphokinase / dihydropteroate synthase: folP.
7) From the product of step 5: 6-Hydroxymethyl-7,8-dihydropterin diphosphate => Dihydropteroate. 6-Hydroxymethyl-7,8-dihydropterin diphosphate + 4-Aminobenzoate <=> Diphosphate + Dihydropteroate (R03067, EC 2.5.1.15). Catalysed by 2-amino-4-hydroxy-6-hydroxymethyldihydropteridine diphosphokinase / dihydropteroate synthase: folP.
8) Dihydropteroate => Dihydrofolate. ATP + Dihydropteroate + L-Glutamate <=> ADP + Orthophosphate + Dihydrofolate (R02237, EC 6.3.2.12, 6.3.2.17). Catalysed by dihydrofolate synthase / folylpolyglutamate synthase: CTDLC_0611.
9) Dihydrofolate <=> Tetrahydrofolate. Tetrahydrofolate + NAD+ <=> Dihydrofolate + NADH + H+ (R00936, EC 1.5.1.3). Catalysed by dihydrofolate reductase: folA (CTDLC_0612). Alternatively: Tetrahydrofolate + NADP+ <=> Dihydrofolate + NADPH + H+ (R00939, EC 1.5.1.3). Catalysed by dihydrofolate reductase: folA.

## Further reactions
  7,8-Dihydroneopterin => 7,8-Dihydroxanthopterin. 7,8-Dihydroneopterin + Oxygen <=> 7,8-Dihydroxanthopterin + Formate + Glycolaldehyde (R11037, EC 1.13.11.81). Catalysed by 7,8-dihydroneopterin aldolase/epimerase/oxygenase: folX.
  7,8-Dihydroneopterin <=> 7,8-Dihydromonapterin (R11073, EC 5.1.99.8). Catalysed by 7,8-dihydroneopterin aldolase/epimerase/oxygenase: folX.
  Dihydrofolate <=> Folate. Dihydrofolate + NAD+ <=> Folate + NADH + H+ (R02235, EC 1.5.1.3). Catalysed by dihydrofolate reductase: folA.
  Folate => Tetrahydrofolate. Tetrahydrofolate + 2 NAD+ <=> Folate + 2 NADH + 2 H+ (R00937, EC 1.5.1.3). Catalysed by dihydrofolate reductase: folA.
  Tetrahydrofolate <=> THF-L-glutamate. ATP + Tetrahydrofolate + L-Glutamate <=> ADP + Orthophosphate + THF-L-glutamate (R00942, EC 6.3.2.17). Catalysed by dihydrofolate synthase / folylpolyglutamate synthase: CTDLC_0611.
  Folate => Tetrahydrofolate. Tetrahydrofolate + 2 NADP+ <=> Folate + 2 NADPH + 2 H+ (R00940, EC 1.5.1.3). Catalysed by dihydrofolate reductase: folA.
  Dihydrofolate <=> Folate. Dihydrofolate + NADP+ <=> Folate + NADPH + H+ (R02236, EC 1.5.1.3). Catalysed by dihydrofolate reductase: folA.
  7,8-Dihydrobiopterin => Tetrahydrobiopterin. Tetrahydrobiopterin + NADP+ <=> 7,8-Dihydrobiopterin + NADPH + H+ (R11765, EC 1.5.1.3). Catalysed by dihydrofolate reductase: folA.
  THF-polyglutamate <=> THF-polyglutamate. ATP + THF-polyglutamate(n) + L-Glutamate <=> ADP + Orthophosphate + THF-polyglutamate(n+1) (R04241, EC 6.3.2.17). Catalysed by dihydrofolate synthase / folylpolyglutamate synthase: CTDLC_0611.

## Compounds on the reference map, across all species
GTP; Tetrahydrofolate; 5-Phospho-alpha-D-ribose 1-diphosphate; 4-Hydroxybenzoate; Chorismate; Glycolaldehyde; Dihydrobiopterin; Tetrahydrobiopterin; Dihydrofolate; Folate; 4-Aminobenzoate; Sepiapterin; Dihydropteroate; 5,6,7,8-Tetrahydromethanopterin; 6-(Hydroxymethyl)-7,8-dihydropterin; 2,5-Diamino-6-(5-phospho-D-ribosylamino)pyrimidin-4(3H)-one; Pyrimidodiazepine; 7,8-Dihydrobiopterin; THF-polyglutamate; 6-Pyruvoyltetrahydropterin; 6-Lactoyl-5,6,7,8-tetrahydropterin; 6-Hydroxymethyl-7,8-dihydropterin diphosphate; 7,8-Dihydroneopterin; 7,8-Dihydroneopterin 3'-triphosphate; Formamidopyrimidine nucleoside triphosphate; 2,5-Diaminopyrimidine nucleoside triphosphate; Molybdopterin; Dihydroneopterin phosphate; Neopterin; 7,8-Dihydromethanopterin; 2,5-Diamino-6-(5'-triphosphoryl-3',4'-trihydroxy-2'-oxopentyl)-amino-4-oxopyrimidine; Biopterin; THF-L-glutamate; 4-Amino-4-deoxychorismate; 4a-Hydroxytetrahydrobiopterin; 7-Cyano-7-carbaguanine; 7-Aminomethyl-7-carbaguanine; Molybdoenzyme molybdenum cofactor; Precursor Z; Tetrahydrosarcinapterin; Adenylated molybdopterin; Guanylyl molybdenum cofactor; 6-Carboxy-5,6,7,8-tetrahydropterin; 7-Carboxy-7-carbaguanine; L-threo-Tetrahydrobiopterin; 4-(beta-D-Ribofuranosyl)aniline 5'-phosphate; N-[(7,8-Dihydropterin-6-yl)methyl]-4-(beta-D-ribofuranosyl)aniline 5'-phosphate; 7,8-Dihydroneopterin 2'-phosphate; 7,8-Dihydroneopterin 2',3'-cyclic phosphate; 5,6,7,8-Tetrahydromonapterin; 7,8-Dihydromonapterin; 7,8-Dihydroxanthopterin; 7,8-Dihydromonapterin 3'-triphosphate; 4-(beta-D-Ribofuranosyl)phenol 5'-phosphate; (8S)-3',8-Cyclo-7,8-dihydroguanosine 5'-triphosphate; Cytidylyl molybdenum cofactor; Thio-molybdenum cofactor; 6-(1'-Hydroxy-2'-oxopropyl)-tetrahydropterin

## Modules complete in this genome
  Tetrahydrofolate biosynthesis, mediated by ribA and trpF, GTP => THF (M00840)

## Related pathways
  Purine metabolism; Phenylalanine, tyrosine and tryptophan biosynthesis; One carbon pool by folate; Methane metabolism
